# 2-Oxocarboxylic acid metabolism - Rickettsia rhipicephali
KEGG pathway rre01210
Organism: Rickettsia rhipicephali (Prokaryotes > Bacteria > Alphaproteobacteria > Rickettsia)
Derived from the reference map by orthology, which does not show that the pathway is active here.
Class: Pathway map

2-Oxocarboxylic acids, also called 2-oxo acids and alpha-keto acids, are the most elementary set of metabolites that includes pyruvate (2-oxopropanoate), 2-oxobutanoate, oxaloacetate (2-oxosuccinate) and 2-oxoglutarate. This diagram illustrates the architecture of chain extension and modification reaction modules for 2-oxocarboxylic acids. The chain extension module RM001 is a tricarboxylic pathway where acetyl-CoA derived carbon is used to extend the chain length by one. The chain modification modules RM002 (including RM032) and RM033, together with a reductive amination step (RC00006 or RC00036), generate basic and branched-chain amino acids, respectively. The modification module RM030 is used in the biosynthesis of glucosinolates, a class of plant secondary metabolites, for conversion to oxime followed by addition of thio-glucose moiety. Furthermore, the chain extension from 2-oxoadipate to 2-oxosuberate is followed by coenzyme B biosynthesis in methonogenic archaea.

Citrate cycle, first carbon oxidation, oxaloacetate => 2-oxoglutarate (module M00010, complete in this genome)
(1) Oxaloacetate + Acetyl-CoA => Citrate. Citrate + CoA <=> Acetyl-CoA + H2O + Oxaloacetate (R00351, EC 2.3.3.1). Catalysed by citrate synthase: gltA (MCC_00125).
(2) Citrate => Isocitrate. Citrate <=> cis-Aconitate + H2O (R01325, EC 4.2.1.3). Catalysed by aconitate hydratase A / 2-methylisocitrate dehydratase: MCC_07340. Then: Isocitrate <=> cis-Aconitate + H2O (R01900, EC 4.2.1.3). Catalysed by aconitate hydratase A / 2-methylisocitrate dehydratase: MCC_07340. Alternatively: Citrate <=> Isocitrate (R01324, EC 4.2.1.3). Catalysed by aconitate hydratase A / 2-methylisocitrate dehydratase: MCC_07340.
(3) Isocitrate => 2-Oxoglutarate. Isocitrate + NADP+ <=> Oxalosuccinate + NADPH + H+ (R01899, EC 1.1.1.42). Catalysed by isocitrate dehydrogenase: MCC_02560. Then: Oxalosuccinate <=> 2-Oxoglutarate + CO2 (R00268, EC 1.1.1.42). Catalysed by isocitrate dehydrogenase: MCC_02560. Alternatively: Isocitrate + NADP+ <=> 2-Oxoglutarate + CO2 + NADPH + H+ (R00267, EC 1.1.1.42). Catalysed by isocitrate dehydrogenase: MCC_02560.

Further reactions
  3-Methyl-2-oxobutanoic acid <=> L-Valine. L-Valine + 2-Oxoglutarate <=> 3-Methyl-2-oxobutanoic acid + L-Glutamate (R01214, EC 2.6.1.42). Catalysed by branched-chain amino acid aminotransferase: MCC_03880.
  (S)-3-Methyl-2-oxopentanoic acid <=> L-Isoleucine. L-Isoleucine + 2-Oxoglutarate <=> (S)-3-Methyl-2-oxopentanoic acid + L-Glutamate (R02199, EC 2.6.1.42). Catalysed by branched-chain amino acid aminotransferase: MCC_03880.
  N-Acetyl-L-glutamate => N-Acetyl-L-glutamate 5-phosphate. ATP + N-Acetyl-L-glutamate <=> ADP + N-Acetyl-L-glutamate 5-phosphate (R02649, EC 2.7.2.8). Catalysed by acetylglutamate kinase: MCC_01325.
  L-Aspartate => 4-Phospho-L-aspartate. ATP + L-Aspartate <=> ADP + 4-Phospho-L-aspartate (R00480, EC 2.7.2.4). Catalysed by aspartate kinase: MCC_06990.
  4-Phospho-L-aspartate => L-Aspartate 4-semialdehyde. L-Aspartate 4-semialdehyde + Orthophosphate + NADP+ <=> 4-Phospho-L-aspartate + NADPH + H+ (R02291, EC 1.2.1.11). Catalysed by aspartate-semialdehyde dehydrogenase: MCC_02970.
  Links 2-Oxoglutarate + L-Phenylalanine and L-Glutamate + Phenylpyruvate. L-Phenylalanine + 2-Oxoglutarate <=> Phenylpyruvate + L-Glutamate (R00694, EC 2.6.1.1). Catalysed by aspartate aminotransferase: MCC_01210.
  Links 2-Oxoglutarate + L-Tyrosine and L-Glutamate + 3-(4-Hydroxyphenyl)pyruvate. L-Tyrosine + 2-Oxoglutarate <=> 3-(4-Hydroxyphenyl)pyruvate + L-Glutamate (R00734, EC 2.6.1.1). Catalysed by aspartate aminotransferase: MCC_01210.
  2-Oxoglutarate => Succinyl-CoA. 2-Oxoglutarate + CoA + NAD+ <=> Succinyl-CoA + CO2 + NADH + H+ (R08549, EC 1.2.1.105). Catalysed by 2-oxoglutarate dehydrogenase E1 component: sucA (MCC_01825); 2-oxoglutarate dehydrogenase E2 component (dihydrolipoamide succinyltransferase): MCC_01820.
  2-Oxoadipate => Glutaryl-CoA. 2-Oxoadipate + CoA + NAD+ <=> Glutaryl-CoA + CO2 + NADH + H+ (R01933, EC 1.2.1.-). Catalysed by 2-oxoglutarate dehydrogenase E2 component (dihydrolipoamide succinyltransferase): MCC_01820.
  Pyruvate => Acetyl-CoA. Pyruvate + CoA + NAD+ <=> Acetyl-CoA + CO2 + NADH + H+ (R00209, EC 1.2.1.104). Catalysed by pyruvate dehydrogenase E1 component subunit alpha: MCC_02520; pyruvate dehydrogenase E1 component subunit beta: MCC_02525; pyruvate dehydrogenase E2 component (dihydrolipoyllysine-residue acetyltransferase): MCC_04495.
  2-Oxobutanoate <=> (S)-2-Aminobutanoate. (S)-2-Aminobutanoate + 2-Oxoglutarate <=> 2-Oxobutanoate + L-Glutamate (R10991, EC 2.6.1.42). Catalysed by branched-chain amino acid aminotransferase: MCC_03880.
  Oxaloacetate <=> L-Aspartate. L-Aspartate + 2-Oxoglutarate <=> Oxaloacetate + L-Glutamate (R00355, EC 2.6.1.1). Catalysed by aspartate aminotransferase: MCC_01210.
  4-Methyl-2-oxopentanoate <=> L-Leucine. L-Leucine + 2-Oxoglutarate <=> 4-Methyl-2-oxopentanoate + L-Glutamate (R01090, EC 2.6.1.42). Catalysed by branched-chain amino acid aminotransferase: MCC_03880.
  Links 2-Oxo-5-methylthiopentanoic acid and Homomethionine. 2-Oxo-5-methylthiopentanoic acid + L-Amino acid <=> Homomethionine + 2-Oxo acid (R08622, EC 2.6.1.-). Catalysed by branched-chain amino acid aminotransferase: MCC_03880.
  Links 2-Oxo-6-methylthiohexanoic acid and Dihomomethionine. 2-Oxo-6-methylthiohexanoic acid + L-Amino acid <=> Dihomomethionine + 2-Oxo acid (R08626, EC 2.6.1.-). Catalysed by branched-chain amino acid aminotransferase: MCC_03880.

Modules complete in this genome
  Citrate cycle, first carbon oxidation, oxaloacetate => 2-oxoglutarate (M00010)
  Citrate cycle, second carbon oxidation, 2-oxoglutarate => oxaloacetate (M00011)
